# O-Antigen nucleotide sugar biosynthesis - Bordetella parapertussis Bpp5
KEGG pathway bpar00541
Organism: Bordetella parapertussis Bpp5 (Prokaryotes > Bacteria > Betaproteobacteria > Bordetella)
Derived from the reference map by orthology, which does not show that the pathway is active here.
Only part of this genome's gene assignments is listed here.
Class: Metabolism > Glycan biosynthesis and metabolism

## ADP-LDmanHep biosynthesis, sedoheptulose-7P => ADP-LDmanHep (module M00064, complete in this genome)
Step 1: Sedoheptulose 7-phosphate <=> D-glycero-beta-D-manno-Heptose 7-phosphate (R05645, EC 5.3.1.28). Catalysed by D-sedoheptulose 7-phosphate isomerase: BN117_4117.
Step 2: D-glycero-beta-D-manno-Heptose 7-phosphate => D-glycero-beta-D-manno-Heptose 1,7-bisphosphate. ATP + D-glycero-beta-D-manno-Heptose 7-phosphate <=> ADP + D-glycero-beta-D-manno-Heptose 1,7-bisphosphate (R05646, EC 2.7.1.167). Catalysed by D-glycero-beta-D-manno-heptose-7-phosphate kinase: rfaE (BN117_1662).
Step 3: D-glycero-beta-D-manno-Heptose 1,7-bisphosphate => D-glycero-beta-D-manno-Heptose 1-phosphate. D-glycero-beta-D-manno-Heptose 1,7-bisphosphate + H2O <=> D-glycero-beta-D-manno-Heptose 1-phosphate + Orthophosphate (R05647, EC 3.1.3.82). Catalysed by D-glycero-D-manno-heptose 1,7-bisphosphate phosphatase: BN117_1021.
Step 4: D-glycero-beta-D-manno-Heptose 1-phosphate => ADP-D-glycero-beta-D-manno-heptose. ATP + D-glycero-beta-D-manno-Heptose 1-phosphate <=> Diphosphate + ADP-D-glycero-beta-D-manno-heptose (R05644, EC 2.7.7.70). Catalysed by D-glycero-beta-D-manno-heptose 1-phosphate adenylyltransferase: BN117_4064.
Step 5: ADP-D-glycero-beta-D-manno-heptose <=> ADP-L-glycero-beta-D-manno-heptose (R05176, EC 5.1.3.20). Catalysed by ADP-L-glycero-D-manno-heptose 6-epimerase: rfaD (BN117_1663).

## UDP-ManNAc3NAcA biosynthesis, UDP-GlcNAc => UDP-ManNAc3NAcA (module M01035, complete in this genome)
Step 1: UDP-N-acetyl-alpha-D-glucosamine => UDP-N-acetyl-2-amino-2-deoxy-D-glucuronate. UDP-N-acetyl-alpha-D-glucosamine + 2 NAD+ + H2O <=> UDP-N-acetyl-2-amino-2-deoxy-D-glucuronate + 2 NADH + 2 H+ (R00421, EC 1.1.1.136). Catalysed by UDP-N-acetyl-D-glucosamine/UDP-N-acetyl-D-galactosamine dehydrogenase: wbpO (BN117_0822), wbpO (BN117_2659).
Step 2: UDP-N-acetyl-2-amino-2-deoxy-D-glucuronate => UDP-2-acetamido-2-deoxy-alpha-D-ribo-hex-3-uluronate. UDP-N-acetyl-2-amino-2-deoxy-D-glucuronate + NAD+ <=> UDP-2-acetamido-2-deoxy-alpha-D-ribo-hex-3-uluronate + NADH + H+ (R10140, EC 1.1.1.335). Catalysed by UDP-N-acetyl-2-amino-2-deoxyglucuronate dehydrogenase: wlbA (BN117_0153).
Step 3: UDP-2-acetamido-2-deoxy-alpha-D-ribo-hex-3-uluronate => UDP-2-acetamido-3-amino-2,3-dideoxy-alpha-D-glucuronate. UDP-2-acetamido-2-deoxy-alpha-D-ribo-hex-3-uluronate + L-Glutamate <=> UDP-2-acetamido-3-amino-2,3-dideoxy-alpha-D-glucuronate + 2-Oxoglutarate (R10141, EC 2.6.1.98). Catalysed by UDP-2-acetamido-2-deoxy-ribo-hexuluronate aminotransferase: wlbC (BN117_0151).
Step 4: UDP-2-acetamido-3-amino-2,3-dideoxy-alpha-D-glucuronate => UDP-2,3-diacetamido-2,3-dideoxy-alpha-D-glucuronate. Acetyl-CoA + UDP-2-acetamido-3-amino-2,3-dideoxy-alpha-D-glucuronate <=> CoA + UDP-2,3-diacetamido-2,3-dideoxy-alpha-D-glucuronate (R10100, EC 2.3.1.201). Catalysed by UDP-2-acetamido-3-amino-2,3-dideoxy-glucuronate N-acetyltransferase: wlbB (BN117_0152).
Step 5: UDP-2,3-diacetamido-2,3-dideoxy-alpha-D-glucuronate <=> UDP-2,3-diacetamido-2,3-dideoxy-alpha-D-mannuronate (R09600, EC 5.1.3.23). Catalysed by UDP-GlcNAc3NAcA epimerase: wlbD (BN117_0150).

## CMP-KDO biosynthesis, ribulose-5P => CMP-KDO (module M00063, complete in this genome)
Step 1: D-Ribulose 5-phosphate <=> D-Arabinose 5-phosphate. D-Arabinose 5-phosphate <=> D-Ribulose 5-phosphate (R01530, EC 5.3.1.13). Catalysed by arabinose-5-phosphate isomerase: BN117_4102.
Step 2: D-Arabinose 5-phosphate => 3-Deoxy-D-manno-octulosonate 8-phosphate. 3-Deoxy-D-manno-octulosonate 8-phosphate + Orthophosphate <=> Phosphoenolpyruvate + D-Arabinose 5-phosphate + H2O (R03254, EC 2.5.1.55). Catalysed by 2-dehydro-3-deoxyphosphooctonate aldolase (KDO 8-P synthase): kdsA (BN117_3218).
Step 3: 3-Deoxy-D-manno-octulosonate 8-phosphate => 3-Deoxy-D-manno-octulosonate. 3-Deoxy-D-manno-octulosonate 8-phosphate + H2O <=> 3-Deoxy-D-manno-octulosonate + Orthophosphate (R03350, EC 3.1.3.45). Catalysed by 3-deoxy-D-manno-octulosonate 8-phosphate phosphatase (KDO 8-P phosphatase): BN117_4103.
Step 4: 3-Deoxy-D-manno-octulosonate => CMP-3-deoxy-D-manno-octulosonate. CTP + 3-Deoxy-D-manno-octulosonate <=> Diphosphate + CMP-3-deoxy-D-manno-octulosonate (R03351, EC 2.7.7.38). Catalysed by 3-deoxy-manno-octulosonate cytidylyltransferase (CMP-KDO synthetase): BN117_1886.

## UDP-GalNAcA biosynthesis, UDP-GlcNAc => UDP-GalNAcA (module M01036, complete in this genome)
Step 1: UDP-N-acetyl-alpha-D-glucosamine => UDP-N-acetyl-2-amino-2-deoxy-D-glucuronate. Reaction R00421 (wbpO), as in step 1 of module M01035.
Step 2: UDP-N-acetyl-2-amino-2-deoxy-D-glucuronate <=> UDP-N-acetyl-D-galactosaminuronic acid (R08706, EC 5.1.3.45). Catalysed by UDP-N-acetylglucosamine/UDP-N-acetyl-alpha-D-glucosaminouronate 4-epimerase: BN117_0823.
Step 3: From the substrate of step 1: UDP-N-acetyl-alpha-D-glucosamine <=> UDP-N-acetyl-D-galactosamine (R00418, EC 5.1.3.7). Catalysed by UDP-N-acetylglucosamine/UDP-N-acetyl-alpha-D-glucosaminouronate 4-epimerase: BN117_0823.
Step 4: UDP-N-acetyl-D-galactosamine => UDP-N-acetyl-D-galactosaminuronic acid. UDP-N-acetyl-D-galactosamine + 2 NAD+ + H2O <=> UDP-N-acetyl-D-galactosaminuronic acid + 2 NADH + 2 H+ (R06894, EC 1.1.1.-). Catalysed by UDP-N-acetyl-D-glucosamine/UDP-N-acetyl-D-galactosamine dehydrogenase: wbpO.

## dTDP-L-Rha biosynthesis, Glc-1P => dTDP-L-Rha (module M00793, partly present)
Step 1: D-Glucose 1-phosphate => dTDP-glucose. Reaction R02328.
Step 2: dTDP-glucose => dTDP-4-oxo-6-deoxy-D-glucose. dTDP-glucose <=> dTDP-4-oxo-6-deoxy-D-glucose + H2O (R06513, EC 4.2.1.46). Catalysed by dTDP-glucose 4,6-dehydratase: rfbB (BN117_0172).
Step 3: dTDP-4-oxo-6-deoxy-D-glucose <=> dTDP-4-dehydro-beta-L-rhamnose (R06514, EC 5.1.3.13). Catalysed by dTDP-4-dehydrorhamnose 3,5-epimerase: rfbC (BN117_0170).
Step 4: dTDP-4-dehydro-beta-L-rhamnose => dTDP-L-rhamnose. dTDP-L-rhamnose + NADP+ <=> dTDP-4-dehydro-beta-L-rhamnose + NADPH + H+ (R02777, EC 1.1.1.133). Catalysed by dTDP-4-dehydrorhamnose reductase: rfbD (BN117_0171).

## GDP-DDmanHep biosynthesis, sedoheptulose-7P => GDP-DDmanHep (module M01028, partly present)
Step 1: Sedoheptulose 7-phosphate <=> D-glycero-alpha-D-manno-Heptose 7-phosphate (R09769, EC 5.3.1.28). Catalysed by D-sedoheptulose 7-phosphate isomerase: BN117_4117.
Step 2: D-glycero-alpha-D-manno-Heptose 7-phosphate => D-glycero-alpha-D-manno-Heptose 1,7-bisphosphate. Reaction R09770.
Step 3: D-glycero-alpha-D-manno-Heptose 1,7-bisphosphate => D-glycero-alpha-D-manno-Heptose 1-phosphate. D-glycero-alpha-D-manno-Heptose 1,7-bisphosphate + H2O <=> D-glycero-alpha-D-manno-Heptose 1-phosphate + Orthophosphate (R09771, EC 3.1.3.83). Catalysed by D-glycero-D-manno-heptose 1,7-bisphosphate phosphatase: BN117_1021.
Step 4: D-glycero-alpha-D-manno-Heptose 1-phosphate => GDP-D-glycero-alpha-D-manno-heptose. Reaction R09772.

## Further reactions
UDP-N-acetyl-alpha-D-glucosamine => UDP-2-acetamido-4-dehydro-2,6-dideoxyglucose. UDP-N-acetyl-alpha-D-glucosamine <=> UDP-2-acetamido-4-dehydro-2,6-dideoxyglucose + H2O (R10266, EC 4.2.1.135). Catalysed by UDP-N-acetylglucosamine 4,6-dehydratase: wlbL (BN117_0143).
UDP-glucose => UDP-glucuronate. UDP-glucose + H2O + 2 NAD+ <=> UDP-glucuronate + 2 NADH + 2 H+ (R00286, EC 1.1.1.22). Catalysed by UDPglucose 6-dehydrogenase: rkpK (BN117_4361).
CDP-4-dehydro-6-deoxy-D-glucose => CDP-4-dehydro-3,6-dideoxy-D-glucose. CDP-4-dehydro-3,6-dideoxy-D-glucose + NAD+ + H2O <=> CDP-4-dehydro-6-deoxy-D-glucose + NADH + H+ (R03391, EC 1.17.1.1). Catalysed by CDP-4-dehydro-6-deoxyglucose reductase, E3: ascD (BN117_2963), BN117_4241.
CDP-4-dehydro-6-deoxy-D-glucose => CDP-4-dehydro-3,6-dideoxy-D-glucose. CDP-4-dehydro-3,6-dideoxy-D-glucose + NADP+ + H2O <=> CDP-4-dehydro-6-deoxy-D-glucose + NADPH + H+ (R03392, EC 1.17.1.1). Catalysed by CDP-4-dehydro-6-deoxyglucose reductase, E3: ascD, BN117_4241.
D-Glucose 1-phosphate <=> UDP-glucose. UTP + D-Glucose 1-phosphate <=> Diphosphate + UDP-glucose (R00289, EC 2.7.7.9). Catalysed by UTP--glucose-1-phosphate uridylyltransferase: BN117_1109, BN117_1295.
N-Acetyl-alpha-D-glucosamine 1-phosphate => UDP-N-acetyl-alpha-D-glucosamine. UTP + N-Acetyl-alpha-D-glucosamine 1-phosphate <=> Diphosphate + UDP-N-acetyl-alpha-D-glucosamine (R00416, EC 2.7.7.23). Catalysed by bifunctional UDP-N-acetylglucosamine pyrophosphorylase / glucosamine-1-phosphate N-acetyltransferase: glmU (BN117_4363).

## Modules complete in this genome
CMP-KDO biosynthesis, ribulose-5P => CMP-KDO (M00063)
ADP-LDmanHep biosynthesis, sedoheptulose-7P => ADP-LDmanHep (M00064)
UDP-GalNAcA biosynthesis, UDP-GlcNAc => UDP-GalNAcA (M01036)
UDP-ManNAc3NAcA biosynthesis, UDP-GlcNAc => UDP-ManNAc3NAcA (M01035)
